Pyruvate metabolism in an organism or community that the file does not name
Subsystem of SRR9222021.asm1 (Gibbons-Lab/2021_microbiome_course_data), a genome-scale metabolic model of an organism or community that the file does not name. It holds 20 reactions and 25 genes.
The model file names no subsystems; reactions are grouped by the subsystem or pathway that their identifiers have in BiGG, VMH, KEGG or MetaCyc, so a group may be only a fragment of its pathway.

- Acetate + ATP <-> Acetyl-adenylate + Diphosphate in the cytosol. AADb, encoded by k141_4_25.
- Acetyl-adenylate + Coenzyme A <-> Acetyl-CoA + AMP in the cytosol. AADa, encoded by k141_4_25.
- Acetaldehyde + Coenzyme A + Nicotinamide adenine dinucleotide <-> Acetyl-CoA + H+ + Nicotinamide adenine dinucleotide - reduced in the cytosol. Acetaldehyde dehydrogenase (acetylating) (EC 1.2.1.10), encoded by k141_35_22. Rhea 23288, 23289; KEGG R00228; MetaNetX MNXR95210.
- Acetyl-CoA + Phosphate <-> Acetyl phosphate + Coenzyme A in the cytosol. Phosphotransacetylase (EC 2.3.1.8), encoded by k141_31_132 or k141_91_1. Rhea 19521, 19522; KEGG R00230; MetaNetX MNXR103319.
- Acetate + ATP <-> Acetyl phosphate + ADP in the cytosol. Acetate kinase (EC 2.7.2.1, 2.7.2.15), encoded by k141_116_73 or k141_31_131. Rhea 11352, 11353; KEGG R00315; MetaNetX MNXR95269.
- Acetate + Succinyl-CoA <-> Acetyl-CoA + Succinate in the cytosol. Succinyl-CoA:acetate CoA transferase (EC 2.8.3.18), encoded by k141_18_1. Rhea 35711, 35712; KEGG R10343; MetaNetX MNXR104636.
- Hydroxy ethyl Thiamin diphosphate + Lipoamide <-> S-Acetyldihydrolipoamide + Thiamine diphosphate in the cytosol. 2-alpha-Hydroxyethylthiamine diphosphate lipoamide, encoded by k141_35_33.
- Acetate + ATP + Coenzyme A -> Acetyl-CoA + AMP + Diphosphate in the cytosol. Acetyl-CoA synthetase (EC 6.2.1.1), encoded by k141_4_25. Rhea 23176, 23177; KEGG R00235; MetaNetX MNXR95413.
- L-Lactaldehyde + Nicotinamide adenine dinucleotide <-> H+ + Methylglyoxal + Nicotinamide adenine dinucleotide - reduced in the cytosol. Alcohol dehydrogenase (L-lactaldehyde) (EC 1.1.1.21, 1.1.1.6, 1.1.1.78), encoded by k141_125_20 or k141_129_99. KEGG R02531, R10715; MetaNetX MNXR95715.
- Reduced glutathione + H+ + Methylglyoxal -> S-lactoyl-glutathione in the cytosol. MLG, encoded by k141_116_75.
- H2O + S-lactoyl-glutathione -> Reduced glutathione + 2 H+ + D-Lactate in the cytosol. SLGH, encoded by k141_129_55.
- Reduced glutathione + D-Lactaldehyde + Nicotinamide adenine dinucleotide <-> H+ + (R)-S-Lactoylglutathione + Nicotinamide adenine dinucleotide - reduced in the cytosol. D-Lactaldehyde NAD+ oxidoreductase (glutathione-formylating), no gene assigned. KEGG R03082; MetaNetX MNXR101009.
- D-Lactate + Nicotinamide adenine dinucleotide <-> H+ + Nicotinamide adenine dinucleotide - reduced + Pyruvate in the cytosol. D-lactate dehydrogenase (EC 1.1.1.28), encoded by k141_35_109 or k141_35_85. Rhea 16369, 16370; KEGG R00704; MetaNetX MNXR101037.
- Coenzyme A + Pyruvate -> Acetyl-CoA + Formate in the cytosol. Pyruvate formate lyase (EC 2.3.1.54), encoded by k141_4_60 or k141_91_24 or (k141_4_59 and k141_4_60) or (k141_91_24 and k141_91_25). Rhea 11844, 11845; KEGG R00212; MetaNetX MNXR102514.
- Coenzyme A + Flavodoxin (oxidized) - obsolete + H+ + Pyruvate -> Acetyl-CoA + CO2 + Flavodoxin (reduced) - obsolete in the cytosol. Pyruvate flavodoxin oxidoreductase (EC 1.2.7.-, 1.2.7.1), encoded by k141_68_45 or (k141_35_34 and k141_68_45). KEGG R10866; MetaNetX MNXR102515.
- ATP [cytosol] + H2O [cytosol] + Sodium [cytosol] -> ADP [cytosol] + H+ [cytosol] + Sodium [extracellular space] + Phosphate [cytosol]. Sodium transport out via ABC system (EC 3.6.3.15, 3.6.3.7), encoded by k141_127_11 or (k141_89_26 and k141_89_27). Rhea 14633, 14634; MetaNetX MNXR101802.
- H+ + Oxaloacetate -> CO2 + Pyruvate in the cytosol. Oxaloacetate decarboxylase (EC 1.1.1.38, 1.1.1.40, 4.1.1.3), encoded by k141_91_1 or (k141_128_37 and k141_73_2). Rhea 15641, 15642; KEGG R00217; MetaNetX MNXR102097.
- H+ [cytosol] + 2 Sodium [cytosol] + Oxaloacetate [cytosol] -> CO2 [cytosol] + 2 Sodium [periplasm] + Pyruvate [cytosol]. Oxaloacetate decarboxylase sodium pump, encoded by k141_128_37 and k141_73_2. MetaNetX MNXR102098.
- Acetaldehyde + H+ + Nicotinamide adenine dinucleotide - reduced <-> Ethanol + Nicotinamide adenine dinucleotide in the cytosol. Alcohol dehydrogenase  reverse rxn  acetaldehyde   ethanol (EC 1.1.1.1, 1.1.1.71), encoded by k141_129_99. Rhea 25290, 25291; KEGG R00754; MetaNetX MNXR95725.
- Ethanol + Nicotinamide adenine dinucleotide <-> Acetaldehyde + H+ + Nicotinamide adenine dinucleotide - reduced in the cytosol. Alcohol dehydrogenase (ethanol) (EC 1.1.1.1, 1.1.1.71), encoded by k141_129_99 or k141_35_22. Rhea 25290, 25291; KEGG R00754; MetaNetX MNXR95725.

Genes: k141_4_25, k141_35_22, k141_116_73, k141_31_131, k141_35_33, k141_125_20, k141_129_99, k141_35_109, k141_35_85, k141_116_75, k141_127_11, k141_89_26, k141_89_27, k141_91_1, k141_128_37, k141_73_2, k141_4_60, k141_91_24, k141_4_59, k141_91_25, k141_68_45, k141_35_34, k141_31_132, k141_129_55, k141_18_1